Aminoacyl-tRNA biosynthesis in Streptococcus pneumoniae (strain ATCC BAA-255 / R6)
Subsystem of Path2Models BMID000000140307, a genome-scale metabolic model of Streptococcus pneumoniae (strain ATCC BAA-255 / R6). It holds 25 reactions and 49 genes.
The model assigns no subsystems; reactions are grouped by the KEGG pathway of their KEGG reaction, so a group may be only a fragment of its pathway. Arrows are two-way because the pipeline did not curate directions.

1. 10-Formyltetrahydrofolate:L-methionyl-tRNA N-formyltransferase (MNXR55425_i), EC 2.1.2.9
   (6S)-5,6,7,8-tetrahydrofolate + N-formylmethionyl-tRNA(fMet) <=> 10-formyltetrahydrofolate(2-) + Met-tRNA(Met)  (intracellular)
   Genes: spr1580
   KEGG R03940

2. L-Methionine:tRNAMet ligase (AMP-forming) (MNXR48613_i), EC 6.1.1.10
   H(+) + diphosphate(3-) + AMP + Met-tRNA(Met) <=> ATP + L-methionine zwitterion + tRNA(Met)  (intracellular)
   Genes: spr0696 or MetaCyc_GJC8_703_MONOMER
   KEGG R03659

3. L-Cysteine:tRNA(Cys) ligase (AMP-forming) (MNXR55176_i), EC 6.1.1.16
   H(+) + ATP + L-cysteine zwitterion + tRNA(Cys) <=> diphosphate(3-) + AMP + L-cysteinyl-tRNA(Cys)  (intracellular)
   Genes: spr0519 or MetaCyc_GJC8_527_MONOMER
   KEGG R03650

4. L-Isoleucine:tRNA(Ile) ligase (AMP-forming) (MNXR48610_i), EC 6.1.1.5
   H(+) + diphosphate(3-) + AMP + L-isoleucyl-tRNA(Ile) <=> L-isoleucine zwitterion + ATP + tRNA(Ile)  (intracellular)
   Genes: spr1502 or MetaCyc_GJC8_1516_MONOMER
   KEGG R03656

5. L-Asparagine:tRNA(Asn) ligase (AMP-forming) (MNXR48605_i), EC 6.1.1.22
   H(+) + diphosphate(3-) + AMP + Asn-tRNA(Asn) <=> L-asparagine zwitterion + ATP + tRNA(Asn)  (intracellular)
   Genes: spr1397 or MetaCyc_GJC8_1410_MONOMER
   KEGG R03648

6. L-Histidine:tRNA(His) ligase (AMP-forming) (MNXR48609_i), EC 6.1.1.21
   H(+) + diphosphate(3-) + AMP + L-histidyl-tRNA(His) <=> L-histidine zwitterion + ATP + tRNA(His)  (intracellular)
   Genes: spr1931 or MetaCyc_GJC8_1997_MONOMER
   KEGG R03655

7. L-Phenylalanine:tRNA(Ala) ligase (AMP-forming) (MNXR48614_i), EC 6.1.1.20
   H(+) + diphosphate(3-) + AMP + L-phenylalanyl-tRNA(Phe) <=> ATP + tRNA(Phe) + L-phenylalanine  (intracellular)
   Genes: spr0507 or spr0509 or MetaCyc_GJC8_515_MONOMER or MetaCyc_GJC8_517_MONOMER
   KEGG R03660

8. L-Arginine:tRNA(Arg) ligase (AMP-forming) (MNXR48603_i), EC 6.1.1.19
   2 H(+) + diphosphate(3-) + AMP + Arg-tRNA(Arg) <=> ATP + L-argininium(1+) + tRNA(Arg)  (intracellular)
   Genes: spr1890 or MetaCyc_GJC8_1956_MONOMER
   KEGG R03646

9. glycine:tRNA(Gly) ligase (AMP-forming) (MNXR48608_i), EC 6.1.1.14
   H(+) + diphosphate(3-) + AMP + glycyl-tRNA(Gly) <=> glycine + ATP + tRNA(Gly)  (intracellular)
   Genes: spr1328 or spr1329 or MetaCyc_GJC8_1341_MONOMER or MetaCyc_GJC8_1342_MONOMER
   KEGG R03654

10. L-Aspartate:tRNA(Asp) ligase (AMP-forming) (MNXR55086_i), EC 6.1.1.12, 6.1.1.23
   ATP + L-aspartate(1-) + tRNA(Asp) <=> diphosphate(3-) + AMP + L-aspartyl-tRNA(Asn)  (intracellular)
   Genes: spr1924 or MetaCyc_GJC8_1990_MONOMER
   KEGG R05577

11. Asp-tRNA(Asn):L-glutamine amido-ligase (ADP-forming) (MNXR36000_i), EC 6.3.5.6
   H2O + ATP + L-glutamine zwitterion + L-aspartyl-tRNA(Asn) <=> 2 H(+) + ADP + L-glutamate + Asn-tRNA(Asn) + phosphate  (intracellular)
   Genes: spr0393 or spr0394 or spr0395
   KEGG R04212

12. Glu-tRNA(Gln):L-glutamine amido-ligase(ADP-forming) (MNXR59559_i), EC 6.3.5.7
   H2O + ATP + L-glutamine zwitterion + L-glutamyl-tRNA(Glu) <=> 2 H(+) + ADP + L-glutamate + Gln-tRNA(Gln) + phosphate  (intracellular)
   Genes: spr0393 or spr0394 or spr0395 or MetaCyc_GJC8_401_MONOMER or MetaCyc_GJC8_402_MONOMER or MetaCyc_GJC8_403_MONOMER
   KEGG R03905

13. L-Glutamine:tRNA(Gln) ligase (AMP-forming) (MNXR35885_i), EC 6.1.1.18
   H(+) + diphosphate(3-) + AMP + Gln-tRNA(Gln) <=> ATP + L-glutamine zwitterion + tRNA(Gln)  (intracellular)
   KEGG R03652

14. L-Glutamate:tRNA(Gln) ligase (AMP-forming) (MNXR59509_i), EC 6.1.1.24
   H(+) + ATP + tRNA(Gln) + L-glutamate <=> diphosphate(3-) + AMP + L-glutamyl-tRNA(Glu)  (intracellular)
   Genes: spr1881 or MetaCyc_GJC8_1947_MONOMER
   KEGG R03651

15. L-glutamate:tRNA(Glu) ligase (AMP-forming) (MNXR48752_i), EC 6.1.1.17, 6.1.1.24
   ATP + L-glutamate + tRNA(Glu) <=> diphosphate(3-) + AMP + L-glutamyl-tRNA(Glu)  (intracellular)
   Genes: spr1881 or MetaCyc_GJC8_1947_MONOMER
   KEGG R05578

16. L-Serine:tRNA(Ser) ligase (AMP-forming) (MNXR48615_i), EC 6.1.1.11
   H(+) + diphosphate(3-) + AMP + L-seryl-tRNA(Ser) <=> ATP + L-serine + tRNA(Ser)  (intracellular)
   Genes: spr0372 or MetaCyc_GJC8_380_MONOMER
   KEGG R03662

17. L-serine:tRNASec ligase (AMP-forming) (MNXR60695_i), EC 6.1.1.11
   H(+) + ATP + L-serine + tRNA(Sec) <=> diphosphate(3-) + AMP + L-seryl-tRNA(Sec)  (intracellular)
   Genes: spr0372 or MetaCyc_GJC8_380_MONOMER
   KEGG R08218

18. L-Valine:tRNAVal ligase (AMP-forming) (MNXR50045_i), EC 6.1.1.9
   H(+) + diphosphate(3-) + AMP + L-valyl-tRNA(Val) <=> L-valine zwitterion + ATP + tRNA(Val)  (intracellular)
   Genes: spr0492 or MetaCyc_GJC8_500_MONOMER
   KEGG R03665

19. L-Alanine:tRNA(Ala) ligase (AMP-forming) (MNXR39686_i), EC 6.1.1.7
   H(+) + diphosphate(3-) + AMP + Ala-tRNA(Ala) <=> ATP + L-alanine zwitterion + tRNA(Ala)  (intracellular)
   Genes: spr1240 or MetaCyc_GJC8_1253_MONOMER
   KEGG R03038

20. L-Lysine:tRNALys ligase (AMP-forming) (MNXR55679_i), EC 6.1.1.6
   H(+) + ATP + L-lysinium(1+) + MNXM95609 <=> diphosphate(3-) + AMP + L-lysyl-tRNA(Lys)  (intracellular)
   Genes: spr0626 or MetaCyc_GJC8_633_MONOMER
   KEGG R03658

21. L-Leucine:tRNA(Leu) ligase (AMP-forming) (MNXR48611_i), EC 6.1.1.4
   H(+) + diphosphate(3-) + AMP + Leu-tRNA(Leu) <=> L-leucine zwitterion + ATP + tRNA(Leu)  (intracellular)
   Genes: spr0235 or MetaCyc_GJC8_242_MONOMER
   KEGG R03657

22. L-Threonine:tRNA(Thr) ligase (AMP-forming) (MNXR48616_i), EC 6.1.1.3
   H(+) + diphosphate(3-) + AMP + L-threonyl-tRNA(Thr) <=> L-threonine zwitterion + ATP + tRNA(Thr)  (intracellular)
   Genes: spr1472 or MetaCyc_GJC8_1486_MONOMER
   KEGG R03663

23. L-Tryptophan -tRNA(Trp) ligase (AMP-forming) (MNXR48617_i), EC 6.1.1.2
   H(+) + diphosphate(3-) + AMP + L-tryptophyl-tRNA(Trp) <=> ATP + tRNA(Trp) + L-tryptophan zwitterion  (intracellular)
   Genes: spr2034 or MetaCyc_GJC8_2100_MONOMER
   KEGG R03664

24. L-Tyrosine:tRNA(Tyr) ligase (AMP-forming) (MNXR39679_i), EC 6.1.1.1
   H(+) + diphosphate(3-) + AMP + L-tyrosyl-tRNA(Tyr) <=> ATP + L-tyrosine zwitterion + tRNA(Tyr)  (intracellular)
   Genes: spr1910 or MetaCyc_GJC8_1976_MONOMER
   KEGG R02918

25. L-proline:tRNA(Pro) ligase (AMP-forming) (MNXR39691_i), EC 6.1.1.15
   H(+) + diphosphate(3-) + AMP + L-prolyl-tRNA(Pro) <=> L-proline + ATP + tRNA(Pro)  (intracellular)
   Genes: spr0243 or MetaCyc_GJC8_250_MONOMER
   KEGG R03661